AGORA2 Aeromonas hydrophila ML09 119: NAD metabolism
Organism: Aeromonas hydrophila ML09 119
19 reactions and 28 genes.

1. L-aspartate oxidase (ASPO1), EC 1.4.3.16
   L-aspartate + H2O + O2 → Hydrogen peroxide + Ammonium + Oxaloacetate  (cytosol)
   Genes: WP_011704743.1 or AHML_RS04085
   MetaNetX MNXR81763

2. L-aspartate oxidase (ASPO5), EC 1.4.3.16
   L-aspartate + Fumarate → H+ + Iminoaspartate + Succinate  (cytosol)

3. quinolinate synthase (QULNS), EC 4.1.99.-
   Dihydroxyacetone phosphate + Iminoaspartate → 2 H2O + phosphate + quinolinate(2-)  (cytosol)
   Genes: 1288394.3.3884.peg
   MetaNetX MNXR84092

4. Nicotinate-Nucleotide Diphosphorylase (Carboxylating) (NNDPR), EC 2.4.2.19
   2 H+ + 5-Phospho-alpha-D-ribose 1-diphosphate + quinolinate(2-) → CO2 + Nicotinate D-ribonucleotide + Diphosphate  (cytosol)
   Genes: 1288394.3.4161.peg
   Rhea 12736; KEGG R03348; MetaNetX MNXR101980

5. Nicotinate-Nucleotide Adenylyltransferase (NNATr), EC 2.7.7.1, 2.7.7.18
   ATP + H+ + Nicotinate D-ribonucleotide → Deamino-NAD+ + Diphosphate  (cytosol)
   Genes: 1288394.3.3517_4.peg
   Rhea 22863; KEGG R03005; MetaNetX MNXR101978

6. NAD synthase (nh3) (NADS1), EC 6.3.1.5, 6.3.5.1
   ATP + Deamino-NAD+ + Ammonium → AMP + H+ + NAD+ + Diphosphate  (cytosol)
   Genes: 1288394.3.728.peg
   Rhea 21191; KEGG R00189; MetaNetX MNXR101897

7. NAD Synthase (Glutamine-Hydrolysing) (NADS2), EC 6.3.5.1
   ATP + Deamino-NAD+ + L-glutamine + H2O → AMP + L-glutamate + H+ + NAD+ + Diphosphate  (cytosol)
   Genes: AHML_RS03605 or WP_016350411.1
   Rhea 24387; KEGG R00257; MetaNetX MNXR97678

8. Nicotinate-nucleotide dimethylbenzimidazole phosphoribosyltransferase (NNDMBRT), EC 2.4.2.21
   5,6-Dimethylbenzimidazole + Nicotinate D-ribonucleotide → N1-(5-Phospho-alpha-D-ribosyl)-5,6-dimethylbenzimidazole + H+ + Nicotinate  (cytosol)
   MetaNetX MNXR3837

9. NAPRTase (NAPRT), EC 2.4.2.11
   H+ + Nicotinate + 5-Phospho-alpha-D-ribose 1-diphosphate → Nicotinate D-ribonucleotide + Diphosphate  (cytosol)
   Genes: AHML_RS22150 or WP_016352360.1
   MetaNetX MNXR101910

10. Nicotinate D-Ribonucleotide Phosphohydrolase (NT5C), EC 3.1.3.-, 3.1.3.5
   H2O + Nicotinate D-ribonucleotide → Nicotinate D-ribonucleoside + phosphate  (cytosol)
   Genes: AHML_RS16920 or AHML_RS10370 or AHML_RS05430
   Rhea 30938; KEGG R03346; MetaNetX MNXR102027

11. nucleotide phosphatase (NP1_r), EC 2.4.2.1
   H+ + Nicotinate + alpha-D-Ribose 1-phosphate ⇌ Nicotinate D-ribonucleoside + phosphate  (cytosol)
   Genes: (AHML_RS22135 or AHML_RS19485 or AHML_RS16175) or (WP_011707410.1 or WP_016351488.1 or WP_016349689.1)
   MetaNetX MNXR3856

12. L-aspartate oxidase (ASPO6), EC 1.4.3.16
   L-aspartate + O2 → Hydrogen peroxide + H+ + Iminoaspartate  (cytosol)
   Genes: 1288394.3.823.peg
   MetaNetX MNXR81767

13. NAD Kinase (NADK), EC 2.7.1.23
   ATP + NAD+ → ADP + H+ + NADP+  (cytosol)
   Genes: AHML_RS16035
   Rhea 18632; KEGG R00104; MetaNetX MNXR101882

14. NAD kinase (dTTP) (NADK2), EC 2.7.1.23
   dTTP + NAD+ → dTDP + H+ + NADP+  (cytosol)
   Genes: AHML_RS16035
   MetaNetX MNXR94325

15. nicotinamide-nucleotide adenylyltransferase (NMNAT), EC 2.7.7.1, 2.7.7.18
   ATP + H+ + NMN → NAD+ + Diphosphate  (cytosol)
   Genes: AHML_RS17395
   Rhea 21363; KEGG R00137; MetaNetX MNXR95841

16. NMN phosphatase (NMNPH), EC 3.1.3.2
   ADP + H+ + NMN → ATP + N-Ribosylnicotinamide  (cytosol)
   Genes: AHML_RS03525
   MetaNetX MNXR4644

17. Purine-Nucleoside Phosphorylase (PNP), EC 2.4.2.-, 2.4.2.1
   phosphate + N-Ribosylnicotinamide ⇌ H+ + Nicotinamide + alpha-D-Ribose 1-phosphate  (cytosol)
   Genes: (AHML_RS16175 or AHML_RS22135 or AHML_RS19485) or AHML_RS16985 or (WP_011707410.1 or WP_016349689.1 or WP_016351488.1)
   KEGG R02294; MetaNetX MNXR103048

18. nicotinamidase (NNAM), EC 3.5.1.19
   H2O + Nicotinamide → Nicotinate + Ammonium  (cytosol)
   Genes: AHML_RS22145
   MetaNetX MNXR83458

19. NAD(P) transhydrogenase (B-specific) (THD1), EC 1.6.1.1
   NAD+ + NADPH ⇌ NADH + NADP+  (cytosol)
   Genes: AHML_RS21685 or (AHML_RS21680 or WP_011707742.1)
   MetaNetX MNXR3771